Beta-alanine metabolism in Acinetobacter baumannii Ab11111
Subsystem of AGORA2 Acinetobacter baumannii Ab11111, a genome-scale metabolic model of Acinetobacter baumannii Ab11111, version 2.01. It holds 5 reactions and 10 genes.

- 4-Aminobutanal + H2O + NAD+ => 4-Aminobutanoate + 2 H+ + NADH in the cytosol. Aminobutyraldehyde Dehydrogenase (EC 1.2.1.-, 1.2.1.19, 1.2.1.3), encoded by (W9G_RS11830 or W9G_RS21325 or W9G_RS16290 or W9G_RS10050 or W9G_RS10285 or W9G_RS18885 or W9G_RS13485) or W9G_RS17865. Rhea 19108; KEGG R02549; MetaNetX MNXR95191.
- 4-Aminobutanal + H2O + NADP+ <=> 4-Aminobutanoate + 2 H+ + NADPH in the cytosol. 4-Aminobutyraldehyde:nad[c]+ oxidoreductase (EC 1.2.1.3), encoded by W9G_RS18885 or W9G_RS10285 or W9G_RS13485 or W9G_RS11830 or W9G_RS21325 or W9G_RS16290 or W9G_RS10050. MetaNetX MNXR14923.
- L-aspartate + H+ => beta-alanine + CO2 in the cytosol. Aspartate 1-Decarboxylase (EC 4.1.1.11, 4.1.1.15), encoded by 1168588.3.3084.peg. Rhea 19500; KEGG R00489; MetaNetX MNXR96077.
- beta-alanine + Pyruvate <=> L-alanine + 3-oxopropanoate in the cytosol. B-alanine-pyruvate aminotransferase (EC 2.6.1.18), encoded by W9G_RS11155. MetaNetX MNXR738.
- beta-Aminopropion aldehyde + H2O + NAD+ => beta-alanine + 2 H+ + NADH in the cytosol. Beta-Aminopropion Aldehyde:NAD+ Oxidoreductase, encoded by W9G_RS11830 or W9G_RS21325 or W9G_RS16290 or W9G_RS10050 or W9G_RS18885 or W9G_RS10285 or W9G_RS13485. MetaNetX MNXR95891.